lipid IVA biosynthesis (Vibrio cholerae serogroup O1 El Tor) in an organism or community that the file does not name
Subsystem of GCA_025147325.1 (dienerlab/2026_strain_course), a genome-scale metabolic model of an organism or community that the file does not name. It holds 6 reactions and 5 genes.

1. (R)-3-Hydroxytetradecanoly-[acyl-carrier-protein]:UDP-N-acetyl-glucosamine 3-O-(3-hydroxytetradecanoyl)transferase, EC 2.3.1.129
   UDP-N-acetylglucosamine + HMA → UDP-3-O-(beta-hydroxymyristoyl)-N-acetylglucosamine + ACP  (cytosol)
   Genes: CP102262_1_1304

2. UDP-3-O-[(3R)-3-hydroxymyristoyl]-N-acetylglucosamine amidohydrolase, EC 3.5.1.108
   H2O + UDP-3-O-(beta-hydroxymyristoyl)-N-acetylglucosamine ⇌ Acetate + UDP-3-O-(beta-hydroxymyristoyl)-D-glucosamine  (cytosol)
   Genes: CP102262_1_1305

3. (3R)-3-hydroxymyristoyl-[acyl-carrier protein]:UDP-3-O-[(3R)-3-hydroxymyristoyl]-alpha-D-glucosamine N-acetyltransferase, EC 2.3.1.191
   UDP-3-O-(beta-hydroxymyristoyl)-D-glucosamine + HMA → H+ + UDP-2,3-bis(3-hydroxytetradecanoyl)glucosamine + ACP  (cytosol)
   Genes: CP102262_1_1306

4. UDP-2,3-bis[(3R)-3-hydroxymyristoyl]-alpha-D-glucosamine 2,3-bis[(3R)-3-hydroxymyristoyl]-beta-D-glucosaminyl 1-phosphate phosphohydrolase, EC 3.6.1.54
   H2O + UDP-2,3-bis(3-hydroxytetradecanoyl)glucosamine → 2 H+ + UMP + Lipid X  (cytosol)

5. UDP-2,3-bis(3-hydroxytetradecanoyl)glucosamine:2,3-bis-(3-hydroxytetradecanoyl)-alpha-D-glucosaminyl-1-phosphate 2,3-bis(3-hydroxytetradecanoyl)-glucosaminyltransferase, EC 2.4.1.182
   UDP-2,3-bis(3-hydroxytetradecanoyl)glucosamine + Lipid X ⇌ UDP + Lipid A disaccharide  (cytosol)
   Genes: CP102262_1_116

6. ATP:2,3,2',3'-tetrakis(3-hydroxytetradecanoyl)-D-glucosaminyl-beta-D-1,6-glucosaminyl-alpha-phosphate 4-O'-phosphotransferase, EC 2.7.1.130
   ATP + Lipid A disaccharide → H+ + ADP + Lipid IV(A)  (cytosol)
   Genes: CP102262_1_3126

Genes: CP102262_1_1305, CP102262_1_116, CP102262_1_3126, CP102262_1_1306, CP102262_1_1304